Path2Models BMID000000141677: Biosynthesis of siderophore group nonribosomal peptides
Organism: Azotobacter vinelandii (strain DJ / ATCC BAA-1303)
3 reactions and 6 genes.
The model assigns no subsystems; reactions are grouped by the KEGG pathway of their KEGG reaction, so a group may be only a fragment of its pathway. Arrows are two-way because the pipeline did not curate directions.

1. chorismate hydroxymutase (MNXR3070_i), EC 5.4.4.2, 5.4.99.6
   chorismate(2-) <=> isochorismate(2-)  (intracellular)
   Genes: Avin_21220 or MetaCyc_GJ0M_2129_MONOMER
   KEGG R01717

2. Isochorismate pyruvate-hydrolase (MNXR3071_i), EC 3.3.2.1
   H2O + isochorismate(2-) <=> 2,3-dihydroxy-2,3-dihydrobenzoate + pyruvate  (intracellular)
   Genes: Avin_21200 or MetaCyc_GJ0M_2127_MONOMER
   KEGG R03037

3. 2,3-dihydro-2,3-dihydroxybenzoate:NAD+ oxidoreductase (MNXR1542_i), EC 1.3.1.28
   H(+) + NADH(2-) + 2,3-dihydroxybenzoate <=> 2,3-dihydroxy-2,3-dihydrobenzoate + NAD(+)  (intracellular)
   Genes: Avin_21180 or MetaCyc_GJ0M_2125_MONOMER
   KEGG R01505

Genes: Avin_21220, MetaCyc_GJ0M_2129_MONOMER, Avin_21180, MetaCyc_GJ0M_2125_MONOMER, Avin_21200, MetaCyc_GJ0M_2127_MONOMER